K_pneumonieae_rBioNet (opencobra/cobratoolbox): tRNA charging
Organism: Klebsiella pneumoniae subsp. pneumoniae MGH 78578
22 reactions and 24 genes.

1. Alanyl-tRNA synthetase, EC 6.1.1.7
   ATP(4-) + L-Alanine + tRNA(Ala) → AMP + Diphosphate + L-Alanyl-tRNA(Ala)  (cytosol)
   Genes: KPN_03029

2. Arginyl-tRNA synthetase, EC 6.1.1.19
   ATP(4-) + L-Arginine + tRNA(Arg) → AMP + Diphosphate + L-Arginyl-tRNA(Arg)  (cytosol)
   Genes: KPN_02388

3. Asparaginyl-tRNA synthetase, EC 6.1.1.22
   ATP(4-) + L-Asparagine + tRNA(Asn) → AMP + Diphosphate + L-Asparaginyl-tRNA(Asn)  (cytosol)
   Genes: KPN_00961

4. Aspartyl-tRNA synthetase, EC 6.1.1.12, 6.1.1.23
   ATP(4-) + L-Aspartate + tRNA(Asp) → AMP + Diphosphate + L-Aspartyl-tRNA(Asp)  (cytosol)
   Genes: KPN_02380

5. Cysteinyl-tRNA synthetase, EC 6.1.1.15, 6.1.1.16
   ATP(4-) + L-Cysteine + tRNA(Cys) → AMP + Diphosphate + L-Cysteinyl-tRNA(Cys)  (cytosol)
   Genes: KPN_00482

6. Glutaminyl-tRNA synthetase, EC 6.1.1.18
   ATP(4-) + L-Glutamine + tRNA(Gln) → AMP + Diphosphate + L-Glutaminyl-tRNA(Gln)  (cytosol)
   Genes: KPN_00701

7. Glycyl-tRNA synthetase, EC 6.1.1.14
   ATP(4-) + Glycine + tRNA(Gly) → AMP + Diphosphate + Glycyl-tRNA(Gly)  (cytosol)
   Genes: KPN_03922 and KPN_03923

8. Histidyl-tRNA synthetase, EC 6.1.1.21
   ATP(4-) + L-Histidine + tRNA(His) → AMP + Diphosphate + L-Histidyl-tRNA(His)  (cytosol)
   Genes: KPN_02844

9. Isoleucyl-tRNA synthetase, EC 6.1.1.5
   ATP(4-) + L-Isoleucine + tRNA(Ile) → AMP + Diphosphate + L-Isoleucyl-tRNA(Ile)  (cytosol)
   Genes: KPN_00021

10. Leucyl-tRNA synthetase, EC 6.1.1.4
   ATP(4-) + L-Leucine + tRNA(Leu) → AMP + Diphosphate + L-Leucyl-tRNA(Leu)  (cytosol)
   Genes: KPN_00674

11. Lysyl-tRNA synthetase, EC 6.1.1.6
   ATP(4-) + L-Lysine + tRNA(Lys) → AMP + Diphosphate + L-Lysine-tRNA (Lys)  (cytosol)
   Genes: KPN_00502 or KPN_03318

12. Methionyl-tRNA synthetase, EC 6.1.1.10
   ATP(4-) + L-Methionine + tRNA(Met) → AMP + Diphosphate + L-Methionyl-tRNA (Met)  (cytosol)
   Genes: KPN_02560

13. Methionyl-tRNA formyltransferase, EC 2.1.2.9
   10-Formyltetrahydrofolate + L-Methionyl-tRNA (Met) → H+ + 5,6,7,8-Tetrahydrofolate + N-Formylmethionyl-tRNA  (cytosol)
   Genes: KPN_03688

14. Phenylalanyl-tRNA synthetase, EC 6.1.1.20
   ATP(4-) + L-Phenylalanine + tRNA(Phe) → AMP + Diphosphate + L-Phenylalanyl-tRNA(Phe)  (cytosol)
   Genes: KPN_02175 and KPN_02176

15. Prolyl-tRNA synthetase, EC 6.1.1.15
   ATP(4-) + L-Proline + tRNA(Pro) → AMP + Diphosphate + L-Prolyl-tRNA(Pro)  (cytosol)
   Genes: KPN_00208

16. Seryl-tRNA synthetase, EC 6.1.1.11
   ATP(4-) + L-Serine + tRNA(Ser) → AMP + Diphosphate + L-Seryl-tRNA(Ser)  (cytosol)
   Genes: KPN_00925

17. Seryl-tRNA synthetase (selenocystein), EC 6.1.1.11
   ATP(4-) + L-Serine + tRNA(SeCys) → AMP + Diphosphate + L-Seryl-tRNA-Sec  (cytosol)
   Genes: KPN_00925

18. selenocysteine synthase, EC 2.9.1.1
   Selenophosphate + L-Seryl-tRNA-Sec → H+ + phosphate + L-Selenocysteinyl-tRNA(Sec)  (cytosol)
   Genes: KPN_03939

19. Threonyl-tRNA synthetase, EC 6.1.1.3
   ATP(4-) + L-Threonine + tRNA(Thr) → AMP + Diphosphate + L-Threonyl-tRNA(Thr)  (cytosol)
   Genes: KPN_02180

20. Tryptophanyl-tRNA synthetase, EC 6.1.1.2
   ATP(4-) + L-Tryptophan + tRNA(Trp) → AMP + Diphosphate + L-Tryptophanyl-tRNA(Trp)  (cytosol)
   Genes: KPN_03755

21. tyrosyl-tRNA synthetase, EC 6.1.1.1
   ATP(4-) + L-Tyrosine + tRNA(Tyr) → AMP + Diphosphate + L-Tyrosyl-tRNA(Tyr)  (cytosol)
   Genes: KPN_01975

22. Valyl-tRNA synthetase, EC 6.1.1.9
   ATP(4-) + L-Valine + tRNA(Val) → AMP + Diphosphate + L-Valyl-tRNA(Val)  (cytosol)
   Genes: KPN_04663